glycolysis III (from glucose) in Opitutus sp. GAS368
Subsystem of Opitutus_sp_GAS368 (AuReMe/HoloInteract), a genome-scale metabolic model of Opitutus sp. GAS368. It holds 8 reactions and 8 genes.

- 2-phospho-D-glycerate <=> phosphoenolpyruvate + H2O in the cytosol. phosphopyruvate hydratase, encoded by BLU29_RS00160.
- H+ + phosphoenolpyruvate + ADP => pyruvate + ATP in the cytosol. pyruvate kinase, encoded by BLU29_RS04520.
- 2-phospho-D-glycerate <=> 3-phospho-D-glycerate in the cytosol. 2,3-bisphosphoglycerate-independent phosphoglycerate mutase, encoded by BLU29_RS00700.
- 3-phospho-D-glycerate + ATP <=> 3-phospho-D-glyceroyl phosphate + ADP in the cytosol. phosphoglycerate kinase, encoded by BLU29_RS18485.
- D-glyceraldehyde 3-phosphate + phosphate + NAD+ <=> H+ + 3-phospho-D-glyceroyl phosphate + NADH in the cytosol. type I glyceraldehyde-3-phosphate dehydrogenase, encoded by BLU29_RS01220.
- α-D-glucose 6-phosphate <=> β-D-fructofuranose 6-phosphate in the cytosol. glucose-6-phosphate isomerase, encoded by BLU29_RS15975.
- ATP + β-D-fructofuranose 6-phosphate => H+ + ADP + β-D-fructofuranose 1,6-bisphosphate in the cytosol. 6-phosphofructokinase, encoded by BLU29_RS07695.
- D-glyceraldehyde 3-phosphate <=> glycerone phosphate in the cytosol. triose-phosphate isomerase, encoded by BLU29_RS18480.

Genes: BLU29_RS00160, BLU29_RS00700, BLU29_RS07695, BLU29_RS01220, BLU29_RS04520, BLU29_RS15975, BLU29_RS18485, BLU29_RS18480